# Biosynthesis of various other secondary metabolites - Burkholderia mallei SAVP1
KEGG pathway bmv00997
Organism: Burkholderia mallei SAVP1 (Prokaryotes > Bacteria > Betaproteobacteria > Burkholderia)
Projected from a reference pathway through KEGG orthologs, so not all of it need apply to this organism.
Class: Metabolism > Biosynthesis of other secondary metabolites

[Paerucumarin biosynthesis, tyrosine => paerucumarin (module M01068, partly present)]
(1) L-Tyrosine => (2S)-3-(4-Hydroxyphenyl)-2-isocyanopropanoate. L-Tyrosine + D-Ribulose 5-phosphate <=> (2S)-3-(4-Hydroxyphenyl)-2-isocyanopropanoate + Hydroxyacetone + Formaldehyde + Orthophosphate + H2O (R12150, EC 4.1.99.24). Catalysed by L-tyrosine isonitrile synthase: pvcA (BMASAVP1_0939).
(2) (2S)-3-(4-Hydroxyphenyl)-2-isocyanopropanoate => (2E)-3-(4-Hydroxyphenyl)-2-isocyanoprop-2-enoate. (2S)-3-(4-Hydroxyphenyl)-2-isocyanopropanoate + 2-Oxoglutarate + Oxygen <=> (2E)-3-(4-Hydroxyphenyl)-2-isocyanoprop-2-enoate + Succinate + CO2 + H2O (R12081, EC 1.14.20.9). Catalysed by L-tyrosine isonitrile desaturase/decarboxylase: pvcB (BMASAVP1_0938).
(3) (2E)-3-(4-Hydroxyphenyl)-2-isocyanoprop-2-enoate <=> Paerucumarin (R12884). Catalysed by paerucumarin biosynthesis protein PvcC: pvcC (BMASAVP1_0937).
